One subsystem of AGORA2 uncultured Ruminococcus sp ERR1022393, a genome-scale metabolic model of uncultured Ruminococcus sp ERR1022393, version 2.01: 138 reactions and 31 genes (part 2 of 2).

70. Phosphatidylserine syntase (n-C18:0), EC 2.7.8.8
   CDP-1,2-dioctadecanoylglycerol + L-serine → CMP + H+ + phosphatidylserine (dioctadecanoyl, n-C18:0)  (cytosol)
   Genes: uncultured_Ruminococcus_sp_ERR1022393.RAST.CDS.2840

71. Phosphatidylserine decarboxylase (n-C18:0), EC 4.1.1.65
   H+ + phosphatidylserine (dioctadecanoyl, n-C18:0) → CO2 + phosphatidylethanolamine (dioctadecanoyl, n-C18:0)  (cytosol)
   Genes: uncultured_Ruminococcus_sp_ERR1022393.RAST.CDS.2839

72. diacylglycerol kinase (n-C18:1), EC 2.7.1.107
   1,2-Diacyl-sn-glycerol (dioctadec-11-enoyl, n-C18:1) + ATP → ADP + H+ + 1,2-dioctadec-11-enoyl-sn-glycerol 3-phosphate  (cytosol)
   Genes: uncultured_Ruminococcus_sp_ERR1022393.RAST.CDS.2781 or uncultured_Ruminococcus_sp_ERR1022393.RAST.CDS.5481

73. Glycerophosphodiester Phosphodiesterase (Glycerophosphocholine), EC 3.1.4.2, 3.1.4.46
   sn-Glycero-3-phosphocholine + H2O → Choline + Glycerol 3-phosphate + H+  (cytosol)
   Genes: uncultured_Ruminococcus_sp_ERR1022393.RAST.CDS.2223 or uncultured_Ruminococcus_sp_ERR1022393.RAST.CDS.1714

74. Glycerophosphodiester phosphodiesterase (Glycerophosphoserine), EC 3.1.4.46
   Glycerophosphoserine + H2O → Glycerol 3-phosphate + H+ + L-serine  (cytosol)
   Genes: uncultured_Ruminococcus_sp_ERR1022393.RAST.CDS.2223 or uncultured_Ruminococcus_sp_ERR1022393.RAST.CDS.1714

75. anteisopentadecanoyl-CDPdiacylglycerol-serine O-phosphatidyltransferase, EC 2.7.8.8
   CDP-1,2-dianteisopentadecanoylglycerol (12-methyl-tetradecanoyl, anteiso-C15) + L-serine → CMP + H+ + Phosphatidylserine (12-methyl-tetradecanoyl, anteiso-C15)  (cytosol)
   Genes: uncultured_Ruminococcus_sp_ERR1022393.RAST.CDS.2840

76. anteisopentadecanoyl-phosphatidylserine decarboxylase, EC 4.1.1.65
   H+ + Phosphatidylserine (12-methyl-tetradecanoyl, anteiso-C15) → CO2 + Phosphatidylethanolamine (12-methyl-tetradecanoyl, anteiso-C15)  (cytosol)
   Genes: uncultured_Ruminococcus_sp_ERR1022393.RAST.CDS.2839

77. anteisoheptadecanoyl-CDPdiacylglycerol-serine O-phosphatidyltransferase, EC 2.7.8.8
   CDP-1,2-dianteisoheptadecanoylglycerol (14-methyl-hexadecanoyl, anteiso-C17) + L-serine → CMP + H+ + Phosphatidylserine (14-methyl-hexadecanoyl, anteiso-C17)  (cytosol)
   Genes: uncultured_Ruminococcus_sp_ERR1022393.RAST.CDS.2840

78. anteisoheptadecanoyl-phosphatidylserine decarboxylase, EC 4.1.1.65
   H+ + Phosphatidylserine (14-methyl-hexadecanoyl, anteiso-C17) → CO2 + Phosphatidylethanolamine (14-methyl-hexadecanoyl, anteiso-C17)  (cytosol)
   Genes: uncultured_Ruminococcus_sp_ERR1022393.RAST.CDS.2839

79. isotetradecanoyl-CDPdiacylglycerol-serine O-phosphatidyltransferase, EC 2.7.8.8
   CDP-1,2-diisotetradecanoylglycerol (12-methyl-tridecanoyl, iso-C14) + L-serine → CMP + H+ + Phosphatidylserine (12-methyl-tridecanoyl, iso-C14)  (cytosol)
   Genes: uncultured_Ruminococcus_sp_ERR1022393.RAST.CDS.2840

80. isotetradecanoyl-phosphatidylserine decarboxylase, EC 4.1.1.65
   H+ + Phosphatidylserine (12-methyl-tridecanoyl, iso-C14) → CO2 + Phosphatidylethanolamine (12-methyl-tridecanoyl, iso-C14)  (cytosol)
   Genes: uncultured_Ruminococcus_sp_ERR1022393.RAST.CDS.2839

81. isopentadecanoyl-CDPdiacylglycerol-serine O-phosphatidyltransferase, EC 2.7.8.8
   CDP-1,2-diisopentadecanoylglycerol (13-methyl-tetradecanoyl, iso-C15) + L-serine → CMP + H+ + Phosphatidylserine (13-methyl-tetradecanoyl, iso-C15)  (cytosol)
   Genes: uncultured_Ruminococcus_sp_ERR1022393.RAST.CDS.2840

82. isopentadecanoyl-phosphatidylserine decarboxylase, EC 4.1.1.65
   H+ + Phosphatidylserine (13-methyl-tetradecanoyl, iso-C15) → CO2 + Phosphatidylethanolamine (13-methyl-tetradecanoyl, iso-C15)  (cytosol)
   Genes: uncultured_Ruminococcus_sp_ERR1022393.RAST.CDS.2839

83. isohexadecanoyl-CDPdiacylglycerol-serine O-phosphatidyltransferase, EC 2.7.8.8
   CDP-1,2-diisohexadecanoylglycerol (14-methyl-pentadecanoyl, iso-C16) + L-serine → CMP + H+ + Phosphatidylserine (14-methyl-pentadecanoyl, iso-C16)  (cytosol)
   Genes: uncultured_Ruminococcus_sp_ERR1022393.RAST.CDS.2840

84. isohexadecanoyl-phosphatidylserine decarboxylase, EC 4.1.1.65
   H+ + Phosphatidylserine (14-methyl-pentadecanoyl, iso-C16) → CO2 + Phosphatidylethanolamine (14-methyl-pentadecanoyl, iso-C16)  (cytosol)
   Genes: uncultured_Ruminococcus_sp_ERR1022393.RAST.CDS.2839

85. isoheptadecanoyl-CDPdiacylglycerol-serine O-phosphatidyltransferase, EC 2.7.8.8
   CDP-1,2-diisoheptadecanoylglycerol (15-methyl-hexadecanoyl, iso-C17) + L-serine → CMP + H+ + Phosphatidylserine (15-methyl-hexadecanoyl, iso-C17)  (cytosol)
   Genes: uncultured_Ruminococcus_sp_ERR1022393.RAST.CDS.2840

86. isoheptadecanoyl-phosphatidylserine decarboxylase, EC 4.1.1.65
   H+ + Phosphatidylserine (15-methyl-hexadecanoyl, iso-C17) → CO2 + Phosphatidylethanolamine (15-methyl-hexadecanoyl, iso-C17)  (cytosol)
   Genes: uncultured_Ruminococcus_sp_ERR1022393.RAST.CDS.2839

87. anteisoheptadecanoyl-Diacylglycerol kinase, EC 2.7.1.107
   1,2-Dianteisoheptadecanoyl-sn-glycerol + ATP → ADP + H+ + 1,2-dianteisoheptadecanoyl-sn-glycerol 3-phosphate (14-methyl-hexadecanoyl, anteiso-C17)  (cytosol)
   Genes: uncultured_Ruminococcus_sp_ERR1022393.RAST.CDS.2781 or uncultured_Ruminococcus_sp_ERR1022393.RAST.CDS.5481

88. anteisoheptadecanoyl-phosphatidate cytidylyltransferase, EC 2.7.7.41
   CTP + H+ + 1,2-dianteisoheptadecanoyl-sn-glycerol 3-phosphate (14-methyl-hexadecanoyl, anteiso-C17) → CDP-1,2-dianteisoheptadecanoylglycerol (14-methyl-hexadecanoyl, anteiso-C17) + Diphosphate  (cytosol)
   Genes: uncultured_Ruminococcus_sp_ERR1022393.RAST.CDS.5116 or uncultured_Ruminococcus_sp_ERR1022393.RAST.CDS.5898

89. anteisopentadecanoyl-Diacylglycerol kinase, EC 2.7.1.107
   1,2-Dianteisopentadecanoyl-sn-glycerol + ATP → ADP + H+ + 1,2-dianteisopentadecanoyl-sn-glycerol 3-phosphate (12-methyl-tetradecanoyl, anteiso-C15)  (cytosol)
   Genes: uncultured_Ruminococcus_sp_ERR1022393.RAST.CDS.2781 or uncultured_Ruminococcus_sp_ERR1022393.RAST.CDS.5481

90. anteisopentadecanoyl-phosphatidate cytidylyltransferase, EC 2.7.7.41
   CTP + H+ + 1,2-dianteisopentadecanoyl-sn-glycerol 3-phosphate (12-methyl-tetradecanoyl, anteiso-C15) → CDP-1,2-dianteisopentadecanoylglycerol (12-methyl-tetradecanoyl, anteiso-C15) + Diphosphate  (cytosol)
   Genes: uncultured_Ruminococcus_sp_ERR1022393.RAST.CDS.5898 or uncultured_Ruminococcus_sp_ERR1022393.RAST.CDS.5116

91. isoheptadecanoyl-Diacylglycerol kinase, EC 2.7.1.107
   1,2-Diisoheptadecanoyl-sn-glycerol + ATP → ADP + H+ + 1,2-diisoheptadecanoyl-sn-glycerol 3-phosphate (15-methyl-hexadecanoyl, iso-C17)  (cytosol)
   Genes: uncultured_Ruminococcus_sp_ERR1022393.RAST.CDS.2781 or uncultured_Ruminococcus_sp_ERR1022393.RAST.CDS.5481

92. isoheptadecanoyl-phosphatidate cytidylyltransferase, EC 2.7.7.41
   CTP + H+ + 1,2-diisoheptadecanoyl-sn-glycerol 3-phosphate (15-methyl-hexadecanoyl, iso-C17) → CDP-1,2-diisoheptadecanoylglycerol (15-methyl-hexadecanoyl, iso-C17) + Diphosphate  (cytosol)
   Genes: uncultured_Ruminococcus_sp_ERR1022393.RAST.CDS.5116 or uncultured_Ruminococcus_sp_ERR1022393.RAST.CDS.5898

93. isohexadecanoyl-Diacylglycerol kinase, EC 2.7.1.107
   1,2-Diisohexadecanoyl-sn-glycerol + ATP → ADP + H+ + 1,2-diisohexadecanoyl-sn-glycerol 3-phosphate (14-methyl-pentadecanoyl, iso-C16)  (cytosol)
   Genes: uncultured_Ruminococcus_sp_ERR1022393.RAST.CDS.5481 or uncultured_Ruminococcus_sp_ERR1022393.RAST.CDS.2781

94. isohexadecanoyl-phosphatidate cytidylyltransferase, EC 2.7.7.41
   CTP + H+ + 1,2-diisohexadecanoyl-sn-glycerol 3-phosphate (14-methyl-pentadecanoyl, iso-C16) → CDP-1,2-diisohexadecanoylglycerol (14-methyl-pentadecanoyl, iso-C16) + Diphosphate  (cytosol)
   Genes: uncultured_Ruminococcus_sp_ERR1022393.RAST.CDS.5116 or uncultured_Ruminococcus_sp_ERR1022393.RAST.CDS.5898

95. isopentadecanoyl-Diacylglycerol kinase, EC 2.7.1.107
   1,2-Diisopentadecanoyl-sn-glycerol + ATP → ADP + H+ + 1,2-diisopentadecanoyl-sn-glycerol 3-phosphate (13-methyl-tetradecanoyl, iso-C15)  (cytosol)
   Genes: uncultured_Ruminococcus_sp_ERR1022393.RAST.CDS.2781 or uncultured_Ruminococcus_sp_ERR1022393.RAST.CDS.5481

96. isopentadecanoyl-phosphatidate cytidylyltransferase, EC 2.7.7.41
   CTP + H+ + 1,2-diisopentadecanoyl-sn-glycerol 3-phosphate (13-methyl-tetradecanoyl, iso-C15) → CDP-1,2-diisopentadecanoylglycerol (13-methyl-tetradecanoyl, iso-C15) + Diphosphate  (cytosol)
   Genes: uncultured_Ruminococcus_sp_ERR1022393.RAST.CDS.5116 or uncultured_Ruminococcus_sp_ERR1022393.RAST.CDS.5898

97. isotetradecanoyl-Diacylglycerol kinase, EC 2.7.1.107
   1,2-Diisotetradecanoyl-sn-glycerol + ATP → ADP + H+ + 1,2-diisotetradecanoyl-sn-glycerol 3-phosphate (12-methyl-tridecanoyl, iso-C14)  (cytosol)
   Genes: uncultured_Ruminococcus_sp_ERR1022393.RAST.CDS.5481 or uncultured_Ruminococcus_sp_ERR1022393.RAST.CDS.2781

98. isotetradecanoyl-phosphatidate cytidylyltransferase, EC 2.7.7.41
   CTP + H+ + 1,2-diisotetradecanoyl-sn-glycerol 3-phosphate (12-methyl-tridecanoyl, iso-C14) → CDP-1,2-diisotetradecanoylglycerol (12-methyl-tridecanoyl, iso-C14) + Diphosphate  (cytosol)
   Genes: uncultured_Ruminococcus_sp_ERR1022393.RAST.CDS.5898 or uncultured_Ruminococcus_sp_ERR1022393.RAST.CDS.5116

99. Lysophospholipase L1 (2-acylglycerophosphotidate, n-C14:0), EC 3.1.1.5
   1-tetradecanoyl-sn-glycerol 3-phosphate + H2O → Glycerol 3-phosphate + H+ + tetradecanoate (n-C14:0)  (cytosol)
   Genes: uncultured_Ruminococcus_sp_ERR1022393.RAST.CDS.3078 or uncultured_Ruminococcus_sp_ERR1022393.RAST.CDS.2276

100. Lysophospholipase L1 (2-acylglycerophosphotidate, n-C16:1), EC 3.1.1.5
   1-hexadec-9-enoyl-sn-glycerol 3-phosphate + H2O → Glycerol 3-phosphate + H+ + Hexadecenoate (n-C16:1)  (cytosol)
   Genes: uncultured_Ruminococcus_sp_ERR1022393.RAST.CDS.2276 or uncultured_Ruminococcus_sp_ERR1022393.RAST.CDS.3078

101. Lysophospholipase L1 (2-acylglycerophosphotidate, n-C18:0), EC 3.1.1.5
   1-octadecanoyl-sn-glycerol 3-phosphate + H2O → Glycerol 3-phosphate + H+ + octadecanoate (n-C18:0)  (cytosol)
   Genes: uncultured_Ruminococcus_sp_ERR1022393.RAST.CDS.3078 or uncultured_Ruminococcus_sp_ERR1022393.RAST.CDS.2276

102. Lysophospholipase L1 (2-acylglycerophosphotidate, n-C18:1), EC 3.1.1.5
   1-octadec-11-enoyl-sn-glycerol 3-phosphate + H2O → Glycerol 3-phosphate + H+ + octadecenoate (n-C18:1)  (cytosol)
   Genes: uncultured_Ruminococcus_sp_ERR1022393.RAST.CDS.3078 or uncultured_Ruminococcus_sp_ERR1022393.RAST.CDS.2276

103. Lysophospholipase L1 (2-acylglycerophosphoethanolamine, n-C12:0), EC 3.1.1.5
   1-Acyl-sn-glycero-3-phosphoethanolamine (n-C12:0) + H2O → laurate + sn-Glycero-3-phosphoethanolamine + H+  (cytosol)
   Genes: uncultured_Ruminococcus_sp_ERR1022393.RAST.CDS.2276 or uncultured_Ruminococcus_sp_ERR1022393.RAST.CDS.3078

104. Glycerophosphodiester phosphodiesterase (Glycerophosphoethanolamine), EC 3.1.4.46
   sn-Glycero-3-phosphoethanolamine + H2O → Ethanolamine + Glycerol 3-phosphate + H+  (cytosol)
   Genes: uncultured_Ruminococcus_sp_ERR1022393.RAST.CDS.2223 or uncultured_Ruminococcus_sp_ERR1022393.RAST.CDS.1714

105. Lysophospholipase L1 (2-acylglycerophosphoethanolamine, n-C14:0), EC 3.1.1.5
   1-Acyl-sn-glycero-3-phosphoethanolamine (n-C14:0) + H2O → sn-Glycero-3-phosphoethanolamine + H+ + tetradecanoate (n-C14:0)  (cytosol)
   Genes: uncultured_Ruminococcus_sp_ERR1022393.RAST.CDS.3078 or uncultured_Ruminococcus_sp_ERR1022393.RAST.CDS.2276

106. Lysophospholipase L1 (2-acylglycerophosphoethanolamine, n-C14:1), EC 3.1.1.5
   1-Acyl-sn-glycero-3-phosphoethanolamine (n-C14:1) + H2O → sn-Glycero-3-phosphoethanolamine + H+ + tetradecenoate (n-C14:1)  (cytosol)
   Genes: uncultured_Ruminococcus_sp_ERR1022393.RAST.CDS.2276 or uncultured_Ruminococcus_sp_ERR1022393.RAST.CDS.3078

107. Lysophospholipase L1 (2-acylglycerophosphoethanolamine, n-C16:0), EC 3.1.1.5
   1-Acyl-sn-glycero-3-phosphoethanolamine (n-C16:0) + H2O → sn-Glycero-3-phosphoethanolamine + H+ + Hexadecanoate (n-C16:0)  (cytosol)
   Genes: uncultured_Ruminococcus_sp_ERR1022393.RAST.CDS.2276 or uncultured_Ruminococcus_sp_ERR1022393.RAST.CDS.3078

108. Lysophospholipase L1 (2-acylglycerophosphoethanolamine, n-C16:1), EC 3.1.1.5
   1-Acyl-sn-glycero-3-phosphoethanolamine (n-C16:1) + H2O → sn-Glycero-3-phosphoethanolamine + H+ + Hexadecenoate (n-C16:1)  (cytosol)
   Genes: uncultured_Ruminococcus_sp_ERR1022393.RAST.CDS.2276 or uncultured_Ruminococcus_sp_ERR1022393.RAST.CDS.3078

109. Lysophospholipase L1 (2-acylglycerophosphoglycerol, n-C12:0), EC 3.1.1.5
   1-Acyl-sn-glycero-3-phosphoglycerol (n-C12:0) + H2O → laurate + Glycerophosphoglycerol + H+  (cytosol)
   Genes: uncultured_Ruminococcus_sp_ERR1022393.RAST.CDS.3078 or uncultured_Ruminococcus_sp_ERR1022393.RAST.CDS.2276

110. Glycerophosphodiester phosphodiesterase (Glycerophosphoglycerol), EC 3.1.4.46
   Glycerophosphoglycerol + H2O → Glycerol 3-phosphate + Glycerol + H+  (cytosol)
   Genes: uncultured_Ruminococcus_sp_ERR1022393.RAST.CDS.2223 or uncultured_Ruminococcus_sp_ERR1022393.RAST.CDS.1714

111. Lysophospholipase L1 (2-acylglycerophosphoglycerol, n-C14:0), EC 3.1.1.5
   1-Acyl-sn-glycero-3-phosphoglycerol (n-C14:0) + H2O → Glycerophosphoglycerol + H+ + tetradecanoate (n-C14:0)  (cytosol)
   Genes: uncultured_Ruminococcus_sp_ERR1022393.RAST.CDS.2276 or uncultured_Ruminococcus_sp_ERR1022393.RAST.CDS.3078

112. Lysophospholipase L1 (2-acylglycerophosphoglycerol, n-C14:1), EC 3.1.1.5
   1-Acyl-sn-glycero-3-phosphoglycerol (n-C14:1) + H2O → Glycerophosphoglycerol + H+ + tetradecenoate (n-C14:1)  (cytosol)
   Genes: uncultured_Ruminococcus_sp_ERR1022393.RAST.CDS.2276 or uncultured_Ruminococcus_sp_ERR1022393.RAST.CDS.3078

113. Lysophospholipase L1 (2-acylglycerophosphoglycerol, n-C16:0), EC 3.1.1.5
   1-Acyl-sn-glycero-3-phosphoglycerol (n-C16:0) + H2O → Glycerophosphoglycerol + H+ + Hexadecanoate (n-C16:0)  (cytosol)
   Genes: uncultured_Ruminococcus_sp_ERR1022393.RAST.CDS.3078 or uncultured_Ruminococcus_sp_ERR1022393.RAST.CDS.2276

114. Lysophospholipase L1 (2-acylglycerophosphoglycerol, n-C16:1), EC 3.1.1.5
   1-Acyl-sn-glycero-3-phosphoglycerol (n-C16:1) + H2O → Glycerophosphoglycerol + H+ + Hexadecenoate (n-C16:1)  (cytosol)
   Genes: uncultured_Ruminococcus_sp_ERR1022393.RAST.CDS.3078 or uncultured_Ruminococcus_sp_ERR1022393.RAST.CDS.2276

115. Lysophospholipase L1 (2-acylglycerophosphoglycerol, n-C18:0), EC 3.1.1.5
   1-Acyl-sn-glycero-3-phosphoglycerol (n-C18:0) + H2O → Glycerophosphoglycerol + H+ + octadecanoate (n-C18:0)  (cytosol)
   Genes: uncultured_Ruminococcus_sp_ERR1022393.RAST.CDS.2276 or uncultured_Ruminococcus_sp_ERR1022393.RAST.CDS.3078

116. Lysophospholipase L1 (2-acylglycerophosphoglycerol, n-C18:1), EC 3.1.1.5
   1-Acyl-sn-glycero-3-phosphoglycerol (n-C18:1) + H2O → Glycerophosphoglycerol + H+ + octadecenoate (n-C18:1)  (cytosol)
   Genes: uncultured_Ruminococcus_sp_ERR1022393.RAST.CDS.3078 or uncultured_Ruminococcus_sp_ERR1022393.RAST.CDS.2276

117. Lysophospholipase L2 (2-acylglycerophosphotidate, n-C12:0), EC 3.1.1.5
   2-dodecanoyl-sn-glycerol 3-phosphate + H2O → laurate + Glycerol 3-phosphate + 2 H+  (cytosol)
   Genes: uncultured_Ruminococcus_sp_ERR1022393.RAST.CDS.2276 or uncultured_Ruminococcus_sp_ERR1022393.RAST.CDS.3078

118. Lysophospholipase L2 (2-acylglycerophosphotidate, n-C14:0), EC 3.1.1.5
   2-tetradecanoyl-sn-glycerol 3-phosphate + H2O → Glycerol 3-phosphate + 2 H+ + tetradecanoate (n-C14:0)  (cytosol)
   Genes: uncultured_Ruminococcus_sp_ERR1022393.RAST.CDS.3078 or uncultured_Ruminococcus_sp_ERR1022393.RAST.CDS.2276

119. Lysophospholipase L2 (2-acylglycerophosphotidate, n-C14:1), EC 3.1.1.5
   2-tetradec-7-enoyl-sn-glycerol 3-phosphate + H2O → Glycerol 3-phosphate + 2 H+ + tetradecenoate (n-C14:1)  (cytosol)
   Genes: uncultured_Ruminococcus_sp_ERR1022393.RAST.CDS.2276 or uncultured_Ruminococcus_sp_ERR1022393.RAST.CDS.3078

120. Lysophospholipase L2 (2-acylglycerophosphotidate, n-C16:0), EC 3.1.1.5
   2-hexadecanoyl-sn-glycerol 3-phosphate + H2O → Glycerol 3-phosphate + 2 H+ + Hexadecanoate (n-C16:0)  (cytosol)
   Genes: uncultured_Ruminococcus_sp_ERR1022393.RAST.CDS.2276 or uncultured_Ruminococcus_sp_ERR1022393.RAST.CDS.3078

121. Lysophospholipase L2 (2-acylglycerophosphotidate, n-C16:1), EC 3.1.1.5
   2-hexadec-9-enoyl-sn-glycerol 3-phosphate + H2O → Glycerol 3-phosphate + 2 H+ + Hexadecenoate (n-C16:1)  (cytosol)
   Genes: uncultured_Ruminococcus_sp_ERR1022393.RAST.CDS.2276 or uncultured_Ruminococcus_sp_ERR1022393.RAST.CDS.3078

122. Lysophospholipase L2 (2-acylglycerophosphotidate, n-C18:0), EC 3.1.1.5
   2-octadecanoyl-sn-glycerol 3-phosphate + H2O → Glycerol 3-phosphate + 2 H+ + octadecanoate (n-C18:0)  (cytosol)
   Genes: uncultured_Ruminococcus_sp_ERR1022393.RAST.CDS.2276 or uncultured_Ruminococcus_sp_ERR1022393.RAST.CDS.3078

123. Lysophospholipase L2 (2-acylglycerophosphotidate, n-C18:1), EC 3.1.1.5
   2-octadec-11-enoyl-sn-glycerol 3-phosphate + H2O → Glycerol 3-phosphate + 2 H+ + octadecenoate (n-C18:1)  (cytosol)
   Genes: uncultured_Ruminococcus_sp_ERR1022393.RAST.CDS.2276 or uncultured_Ruminococcus_sp_ERR1022393.RAST.CDS.3078

124. Lysophospholipase L2 (2-acylglycerophosphoethanolamine, n-C12:0), EC 3.1.1.5
   2-Acyl-sn-glycero-3-phosphoethanolamine (n-C12:0) + H2O → laurate + sn-Glycero-3-phosphoethanolamine + H+  (cytosol)
   Genes: uncultured_Ruminococcus_sp_ERR1022393.RAST.CDS.2276 or uncultured_Ruminococcus_sp_ERR1022393.RAST.CDS.3078

125. Lysophospholipase L2 (2-acylglycerophosphoethanolamine, n-C14:0), EC 3.1.1.5
   2-Acyl-sn-glycero-3-phosphoethanolamine (n-C14:0) + H2O → sn-Glycero-3-phosphoethanolamine + H+ + tetradecanoate (n-C14:0)  (cytosol)
   Genes: uncultured_Ruminococcus_sp_ERR1022393.RAST.CDS.3078 or uncultured_Ruminococcus_sp_ERR1022393.RAST.CDS.2276

126. Lysophospholipase L2 (2-acylglycerophosphoethanolamine, n-C14:1), EC 3.1.1.5
   2-Acyl-sn-glycero-3-phosphoethanolamine (n-C14:1) + H2O → sn-Glycero-3-phosphoethanolamine + H+ + tetradecenoate (n-C14:1)  (cytosol)
   Genes: uncultured_Ruminococcus_sp_ERR1022393.RAST.CDS.2276 or uncultured_Ruminococcus_sp_ERR1022393.RAST.CDS.3078

127. Lysophospholipase L2 (2-acylglycerophosphoethanolamine, n-C16:0), EC 3.1.1.5
   2-Acyl-sn-glycero-3-phosphoethanolamine (n-C16:0) + H2O → sn-Glycero-3-phosphoethanolamine + H+ + Hexadecanoate (n-C16:0)  (cytosol)
   Genes: uncultured_Ruminococcus_sp_ERR1022393.RAST.CDS.3078 or uncultured_Ruminococcus_sp_ERR1022393.RAST.CDS.2276

128. Lysophospholipase L2 (2-acylglycerophosphoethanolamine, n-C16:1), EC 3.1.1.5
   2-Acyl-sn-glycero-3-phosphoethanolamine (n-C16:1) + H2O → sn-Glycero-3-phosphoethanolamine + H+ + Hexadecenoate (n-C16:1)  (cytosol)
   Genes: uncultured_Ruminococcus_sp_ERR1022393.RAST.CDS.3078 or uncultured_Ruminococcus_sp_ERR1022393.RAST.CDS.2276

129. Lysophospholipase L2 (2-acylglycerophosphoethanolamine, n-C18:0), EC 3.1.1.5
   2-Acyl-sn-glycero-3-phosphoethanolamine (n-C18:0) + H2O → sn-Glycero-3-phosphoethanolamine + H+ + octadecanoate (n-C18:0)  (cytosol)
   Genes: uncultured_Ruminococcus_sp_ERR1022393.RAST.CDS.3078 or uncultured_Ruminococcus_sp_ERR1022393.RAST.CDS.2276

130. Lysophospholipase L2 (2-acylglycerophosphoethanolamine, n-C18:1), EC 3.1.1.5
   2-Acyl-sn-glycero-3-phosphoethanolamine (n-C18:1) + H2O → sn-Glycero-3-phosphoethanolamine + H+ + octadecenoate (n-C18:1)  (cytosol)
   Genes: uncultured_Ruminococcus_sp_ERR1022393.RAST.CDS.2276 or uncultured_Ruminococcus_sp_ERR1022393.RAST.CDS.3078

131. Lysophospholipase L2 (2-acylglycerophosphoglycerol, n-C12:0), EC 3.1.1.5
   2-Acyl-sn-glycero-3-phosphoglycerol (n-C12:0) + H2O → laurate + Glycerophosphoglycerol + H+  (cytosol)
   Genes: uncultured_Ruminococcus_sp_ERR1022393.RAST.CDS.2276 or uncultured_Ruminococcus_sp_ERR1022393.RAST.CDS.3078

132. Lysophospholipase L2 (2-acylglycerophosphoglycerol, n-C14:0), EC 3.1.1.5
   2-Acyl-sn-glycero-3-phosphoglycerol (n-C14:0) + H2O → Glycerophosphoglycerol + H+ + tetradecanoate (n-C14:0)  (cytosol)
   Genes: uncultured_Ruminococcus_sp_ERR1022393.RAST.CDS.2276 or uncultured_Ruminococcus_sp_ERR1022393.RAST.CDS.3078

133. Lysophospholipase L2 (2-acylglycerophosphoglycerol, n-C14:1), EC 3.1.1.5
   2-Acyl-sn-glycero-3-phosphoglycerol (n-C14:1) + H2O → Glycerophosphoglycerol + H+ + tetradecenoate (n-C14:1)  (cytosol)
   Genes: uncultured_Ruminococcus_sp_ERR1022393.RAST.CDS.3078 or uncultured_Ruminococcus_sp_ERR1022393.RAST.CDS.2276

134. Lysophospholipase L2 (2-acylglycerophosphoglycerol, n-C16:0), EC 3.1.1.5
   2-Acyl-sn-glycero-3-phosphoglycerol (n-C16:0) + H2O → Glycerophosphoglycerol + H+ + Hexadecanoate (n-C16:0)  (cytosol)
   Genes: uncultured_Ruminococcus_sp_ERR1022393.RAST.CDS.2276 or uncultured_Ruminococcus_sp_ERR1022393.RAST.CDS.3078

135. Lysophospholipase L2 (2-acylglycerophosphoglycerol, n-C16:1), EC 3.1.1.5
   2-Acyl-sn-glycero-3-phosphoglycerol (n-C16:1) + H2O → Glycerophosphoglycerol + H+ + Hexadecenoate (n-C16:1)  (cytosol)
   Genes: uncultured_Ruminococcus_sp_ERR1022393.RAST.CDS.3078 or uncultured_Ruminococcus_sp_ERR1022393.RAST.CDS.2276

136. Lysophospholipase L2 (2-acylglycerophosphoglycerol, n-C18:0), EC 3.1.1.5
   2-Acyl-sn-glycero-3-phosphoglycerol (n-C18:0) + H2O → Glycerophosphoglycerol + H+ + octadecanoate (n-C18:0)  (cytosol)
   Genes: uncultured_Ruminococcus_sp_ERR1022393.RAST.CDS.2276 or uncultured_Ruminococcus_sp_ERR1022393.RAST.CDS.3078

137. Lysophospholipase L2 (2-acylglycerophosphoglycerol, n-C18:1), EC 3.1.1.5
   2-Acyl-sn-glycero-3-phosphoglycerol (n-C18:1) + H2O → Glycerophosphoglycerol + H+ + octadecenoate (n-C18:1)  (cytosol)
   Genes: uncultured_Ruminococcus_sp_ERR1022393.RAST.CDS.3078 or uncultured_Ruminococcus_sp_ERR1022393.RAST.CDS.2276

138. Malonyl-ACP synthase
   Acetoacetyl-ACP + CO2 + CoA → Acetyl-CoA + H+ + Malonyl-[acyl-carrier protein]  (cytosol)
   Genes: uncultured_Ruminococcus_sp_ERR1022393.RAST.CDS.5795 or uncultured_Ruminococcus_sp_ERR1022393.RAST.CDS.4126

Subsystem: Glycerophospholipid metabolism